# Metabolic pathways - Podospora pseudocomata (part 6 of 10)
KEGG pathway ppsd01100
Organism: Podospora pseudocomata (Eukaryotes > Fungi > Ascomycetes > Sordariomycetes)
Derived from the reference map by orthology, which does not show that the pathway is active here.

## Further reactions
- Dolichyl phosphate D-mannose + [Protein]-L-serine <=> (Man)1 (Ser/Thr)1. Dolichyl phosphate D-mannose + [Protein]-L-serine <=> Dolichyl phosphate + G13027 (R07620, EC 2.4.1.109). Catalysed by dolichyl-phosphate-mannose-protein mannosyltransferase: PMT4 (87905573), PMT1 (87906440), PMT2 (87908887).
- 5-Oxopentanoate <=> Glutarate. 5-Oxopentanoate + NAD+ + H2O <=> Glutarate + NADH + H+ (R02401, EC 1.2.1.20). Catalysed by succinate-semialdehyde dehydrogenase / glutarate-semialdehyde dehydrogenase: UGA2.
- Glutaryl-CoA <=> Crotonoyl-CoA. Glutaryl-CoA + Electron-transferring flavoprotein <=> Crotonoyl-CoA + Reduced electron-transferring flavoprotein + CO2 (R02488, EC 1.3.8.6). Catalysed by glutaryl-CoA dehydrogenase: QC762_509550 (87911269).
- UDP-N-acetyl-alpha-D-glucosamine <=> UDP-3-O-(3-hydroxytetradecanoyl)-N-acetylglucosamine. (3R)-3-Hydroxytetradecanoyl-[acyl-carrier protein] + UDP-N-acetyl-alpha-D-glucosamine <=> Acyl-carrier protein + UDP-3-O-(3-hydroxytetradecanoyl)-N-acetylglucosamine (R04567, EC 2.3.1.129). Catalysed by UDP-N-acetylglucosamine acyltransferase: QC762_608570 (87912440).
- Malonyl-[acp] methyl ester <=> 3-Ketoglutaryl-[acp] methyl ester. Malonyl-[acp] methyl ester + Malonyl-[acyl-carrier protein] <=> 3-Ketoglutaryl-[acp] methyl ester + CO2 + Acyl-carrier protein (R10115, EC 2.3.1.179). Catalysed by 3-oxoacyl-[acyl-carrier-protein] synthase II: CEM1.
- 3-Ketoglutaryl-[acp] methyl ester <=> 3-Hydroxyglutaryl-[acp] methyl ester. 3-Ketoglutaryl-[acp] methyl ester + NADPH + H+ <=> 3-Hydroxyglutaryl-[acp] methyl ester + NADP+ (R10116, EC 1.1.1.100). Catalysed by 3-oxoacyl-[acyl-carrier protein] reductase: QC762_0003110, QC762_301620, ARP2_2.
- Glutaryl-[acp] methyl ester <=> 3-Ketopimeloyl-[acp] methyl ester. Glutaryl-[acp] methyl ester + Malonyl-[acyl-carrier protein] <=> 3-Ketopimeloyl-[acp] methyl ester + CO2 + Acyl-carrier protein (R10119, EC 2.3.1.179). Catalysed by 3-oxoacyl-[acyl-carrier-protein] synthase II: CEM1.
- 3-Ketopimeloyl-[acp] methyl ester <=> 3-Hydroxypimeloyl-[acp] methyl ester. 3-Ketopimeloyl-[acp] methyl ester + NADPH + H+ <=> 3-Hydroxypimeloyl-[acp] methyl ester + NADP+ (R10120, EC 1.1.1.100). Catalysed by 3-oxoacyl-[acyl-carrier protein] reductase: QC762_0003110, QC762_301620, ARP2_2.
- 5-Methoxy-2-methyl-3-(all-trans-polyprenyl)benzene-1,4-diol <=> 3-Demethylubiquinol. 5-Methoxy-2-methyl-3-(all-trans-polyprenyl)benzene-1,4-diol + Reduced acceptor + Oxygen <=> 3-Demethylubiquinol + Acceptor + H2O (R12067, EC 1.14.99.60). Catalysed by 3-demethoxyubiquinol 3-hydroxylase: COQ7.
- UDP-glucose <=> UDP-glucuronate. UDP-glucose + H2O + 2 NAD+ <=> UDP-glucuronate + 2 NADH + 2 H+ (R00286, EC 1.1.1.22). Catalysed by UDPglucose 6-dehydrogenase: QC762_703360 (87913094).
- D-Glucuronate <=> L-Gulonate. L-Gulonate + NADP+ <=> D-Glucuronate + NADPH + H+ (R01481, EC 1.1.1.2). Catalysed by alcohol dehydrogenase (NADP+): QC762_311270 (87909331), QC762_409480 (87910311), QC762_704560 (87913216).
- L-Xylulose <=> Xylitol. Xylitol + NADP+ <=> L-Xylulose + NADPH + H+ (R01904, EC 1.1.1.10). Catalysed by L-xylulose reductase: QC762_212670 (87908072); L-xylulose reductase: SOU1 (87907981).
- Xylitol <=> D-Xylulose. Xylitol + NAD+ <=> D-Xylulose + NADH + H+ (R01896, EC 1.1.1.14, 1.1.1.9). Catalysed by L-iditol 2-dehydrogenase: QC762_121070 (87906448), QC762_123760 (87906703); D-xylulose reductase: XYL2_2 (87904440).
- D-Xylulose <=> D-Xylulose 5-phosphate. ATP + D-Xylulose <=> ADP + D-Xylulose 5-phosphate (R01639, EC 2.7.1.17). Catalysed by xylulokinase: QC762_702440 (87913008).
- 5-Carboxy-2-pentenoyl-CoA <=> (3S)-3-Hydroxyadipyl-CoA. 5-Carboxy-2-pentenoyl-CoA + H2O <=> (3S)-3-Hydroxyadipyl-CoA (R06942, EC 4.2.1.17). Catalysed by enoyl-CoA hydratase: QC762_600075, QC762_710210.
- (3S)-3-Hydroxyadipyl-CoA <=> 3-Oxoadipyl-CoA. (3S)-3-Hydroxyadipyl-CoA + NAD+ <=> 3-Oxoadipyl-CoA + NADH + H+ (R06941, EC 1.1.1.157). Catalysed by 3-hydroxybutyryl-CoA dehydrogenase: QC762_204980 (87907298).
- Oxaloacetate + Propanoyl-CoA <=> 2-Methylcitrate. 2-Methylcitrate + CoA <=> Propanoyl-CoA + Oxaloacetate + H2O (R00931, EC 2.3.3.5). Catalysed by 2-methylcitrate synthase: CIT3.
- 2-Methylcitrate <=> (Z)-But-2-ene-1,2,3-tricarboxylate. 2-Methylcitrate <=> (Z)-But-2-ene-1,2,3-tricarboxylate + H2O (R04424, EC 4.2.1.79). Catalysed by 2-methylcitrate dehydratase: PDH1 (87906063).
- (2S,3R)-3-Hydroxybutane-1,2,3-tricarboxylate <=> Succinate. (2S,3R)-3-Hydroxybutane-1,2,3-tricarboxylate <=> Pyruvate + Succinate (R00409, EC 4.1.3.30). Catalysed by isocitrate/methylisocitrate lyase: ICL1, ICL2.
- D-Fructose 6-phosphate <=> D-Mannose 6-phosphate. D-Mannose 6-phosphate <=> D-Fructose 6-phosphate (R00772, EC 5.3.1.8). Catalysed by mannose-6-phosphate isomerase: PMI1 (87908187), QC762_501390 (87910469).
- Oxaloacetate <=> L-Aspartate. L-Aspartate + 2-Oxoglutarate <=> Oxaloacetate + L-Glutamate (R00355, EC 2.6.1.1). Catalysed by aspartate aminotransferase, cytoplasmic: aat2; aspartate aminotransferase, mitochondrial: AAT1.
- Pyruvate <=> L-Alanine. L-Alanine + 2-Oxoglutarate <=> Pyruvate + L-Glutamate (R00258, EC 2.6.1.2). Catalysed by alanine transaminase: ALT1 (87910032).
- (6Z,9Z,12Z,15Z,18Z,21Z)-3-Oxotetracosahexaenoyl-CoA => (4Z,7Z,10Z,13Z,16Z,19Z)-Docosahexaenoyl-CoA. (4Z,7Z,10Z,13Z,16Z,19Z)-Docosahexaenoyl-CoA + Acetyl-CoA <=> CoA + (6Z,9Z,12Z,15Z,18Z,21Z)-3-Oxotetracosahexaenoyl-CoA (R07937, EC 2.3.1.16, 2.3.1.176). Catalysed by acetyl-CoA acyltransferase 1: QC762_0065760, POT1, QC762_300540; sterol carrier protein 2: QC762_306260.
- (6Z,9Z,12Z,15Z,18Z)-3-Oxotetracosapentaenoyl-CoA => (4Z,7Z,10Z,13Z,16Z)-Docosapentaenoyl-CoA. (4Z,7Z,10Z,13Z,16Z)-Docosapentaenoyl-CoA + Acetyl-CoA <=> CoA + (6Z,9Z,12Z,15Z,18Z)-3-Oxotetracosapentaenoyl-CoA (R07953, EC 2.3.1.16, 2.3.1.176). Catalysed by acetyl-CoA acyltransferase 1: QC762_0065760, POT1, QC762_300540; sterol carrier protein 2: QC762_306260.
- N-Acetyl-L-citrulline <=> L-Citrulline. N-Acetyl-L-citrulline + H2O <=> Acetate + L-Citrulline (R09107, EC 3.5.1.16). Catalysed by acetylornithine deacetylase: QC762_0079430.
- Acetate <=> Acetyl phosphate. ATP + Acetate <=> ADP + Acetyl phosphate (R00315, EC 2.7.2.1). Catalysed by acetate kinase: QC762_113790 (87905710).
- Acetate <=> Acetyl-CoA. ATP + Acetate + CoA <=> AMP + Diphosphate + Acetyl-CoA (R00235, EC 6.2.1.1). Catalysed by acetyl-CoA synthetase: ACS2 (87908937).
- L-Gulonate <=> L-Gulono-1,4-lactone. L-Gulono-1,4-lactone + H2O <=> L-Gulonate (R02933, EC 3.1.1.17). Catalysed by gluconolactonase: QC762_122160 (87906540).
- 2-Oxo-3-hydroxy-4-phosphobutanoate <=> O-Phospho-4-hydroxy-L-threonine. O-Phospho-4-hydroxy-L-threonine + 2-Oxoglutarate <=> 2-Oxo-3-hydroxy-4-phosphobutanoate + L-Glutamate (R05085, EC 2.6.1.52). Catalysed by phosphoserine aminotransferase: SER1.
- Pyridoxine phosphate <=> Pyridoxal phosphate. Pyridoxine phosphate + Oxygen <=> Hydrogen peroxide + Pyridoxal phosphate (R00278, EC 1.4.3.5). Catalysed by pyridoxamine 5'-phosphate oxidase: PDX3 (87912213).
- 2-trans,6-trans-Farnesal <=> Farnesoic acid. 2-trans,6-trans-Farnesal + NAD+ + H2O <=> Farnesoic acid + NADH + H+ (R08146, EC 1.2.1.3). Catalysed by aldehyde dehydrogenase (NAD+): ALD2, QC762_404550, ALD5.
- Amylose <=> Starch (R02110, EC 2.4.1.18). Catalysed by 1,4-alpha-glucan branching enzyme: GLC3 (87912157).
- L-Threonine <=> 2-Oxobutanoate. L-Threonine <=> 2-Oxobutanoate + Ammonia (R00996, EC 4.3.1.19). Catalysed by threonine dehydratase: QC762_201060, ILV1; L-serine/L-threonine ammonia-lyase: CHA1.
- (Gal)1 (GlcNAc)2 (S)1 <=> (Gal)1 (GlcNAc)1 (S)1. G13074 + H2O <=> G01391 + N-Acetyl-D-glucosamine (R07809, EC 3.2.1.52). Catalysed by hexosaminidase: NAG1_1 (87905281).
- (Gal)1 (GlcNAc)2 (S)2 <=> (Gal)1 (GlcNAc)1 (S)1. G13073 + H2O <=> G01391 + N-Acetyl-D-glucosamine 6-sulfate (R07810, EC 3.2.1.52). Catalysed by hexosaminidase: NAG1_1.
- L-Cystathionine <=> L-Cysteine. L-Cystathionine + H2O <=> L-Cysteine + Ammonia + 2-Oxobutanoate (R01001, EC 4.4.1.1). Catalysed by cystathionine gamma-lyase: CYS3_1 (87905409).
- Ammonia <=> L-Glutamine. ATP + L-Glutamate + Ammonia <=> ADP + Orthophosphate + L-Glutamine (R00253, EC 6.3.1.2). Catalysed by glutamine synthetase: GLN1_1 (87902972), GLN1_2 (87906152), QC762_610030 (87912586).
- (2R)-3-Sulfolactate <=> 3-Sulfopyruvate. (2R)-3-Sulfolactate + NAD+ <=> 3-Sulfopyruvate + NADH + H+ (R07136, EC 1.1.1.37). Catalysed by malate dehydrogenase: MDH1, QC762_710620.
- O-Phospho-L-homoserine <=> L-Threonine. O-Phospho-L-homoserine + H2O <=> L-Threonine + Orthophosphate (R01466, EC 4.2.3.1). Catalysed by threonine synthase: QC762_603950 (87911995).
- (GlcNAc)2 (Man)5 (Asn)1 => (GlcNAc)2 (Man)9 (Asn)1. GDP-D-mannose + G10694 <=> GDP + G01813 (R08599, EC 2.4.1.232). Catalysed by alpha 1,6-mannosyltransferase: och1 (87905798).
- UDP-glucose <=> Amylose. UDP-glucose + Amylose <=> UDP + Amylose (R00292, EC 2.4.1.11). Catalysed by glycogen synthase: GSY1 (87907936); glycogenin: GLG2 (87907377).
- 3-Aminopropanal <=> beta-Alanine. 3-Aminopropanal + NAD+ + H2O <=> beta-Alanine + NADH + H+ (R00904, EC 1.2.1.3). Catalysed by aldehyde dehydrogenase (NAD+): ALD2, QC762_404550, ALD5.
- 8-Amino-7-(carboxyamino)nonanoate <=> Dethiobiotin. 8-Amino-7-(carboxyamino)nonanoate + ATP <=> Dethiobiotin + ADP + Orthophosphate (R12934, EC 6.3.3.3). Catalysed by bifunctional dethiobiotin synthetase / spermidine---8-amino-7-oxononanoate transaminase: QC762_311150.
- N-Acetyl-alpha-D-galactosamine 1-phosphate <=> UDP-N-acetyl-D-galactosamine. UTP + N-Acetyl-alpha-D-galactosamine 1-phosphate <=> Diphosphate + UDP-N-acetyl-D-galactosamine (R10183, EC 2.7.7.83). Catalysed by UDP-N-acetylglucosamine/UDP-N-acetylgalactosamine diphosphorylase: UAP1.
- Lycopene <=> gamma-Carotene (R05341, EC 5.5.1.19). Catalysed by 15-cis-phytoene synthase / lycopene beta-cyclase: QC762_115240.
- Testosterone <=> Dihydrotestosterone. Dihydrotestosterone + NADP+ <=> Testosterone + NADPH + H+ (R02497, EC 1.3.1.22). Catalysed by 3-oxo-5-alpha-steroid 4-dehydrogenase 3 / polyprenol reductase: DFG10 (87912980).
- 1D-myo-Inositol 3-phosphate <=> myo-Inositol. 1D-myo-Inositol 3-phosphate + H2O <=> myo-Inositol + Orthophosphate (R01187, EC 3.1.3.25). Catalysed by myo-inositol-1(or 4)-monophosphatase: QC762_122670 (87906592), QC762_505140 (87910848).
- Glycerone <=> Glycerone phosphate. ATP + Glycerone <=> ADP + Glycerone phosphate (R01011, EC 2.7.1.29). Catalysed by triose/dihydroxyacetone kinase / FAD-AMP lyase (cyclizing): dak1 (87907961), QC762_601010 (87911704).
- L-Tyrosine <=> 3,4-Dihydroxy-L-phenylalanine. L-Tyrosine + Oxygen <=> 3,4-Dihydroxy-L-phenylalanine + H2O (R00731, EC 1.14.18.1). Catalysed by tyrosinase: QC762_0075280 (87903498), QC762_105740 (87904869), QC762_108060 (87905124), QC762_115850 (87905907), QC762_118030 (87906145), QC762_121700 (87906499), QC762_300460 (87908267), QC762_300971 (87908314), QC762_506690 (87910997), QC762_507480 (87911076), QC762_510090 (87911325), QC762_510410 (87911355), QC762_602370 (87911836), QC762_603730 (87911973), QC762_610120 (87912595), QC762_610400 (87912625).
- (S)-Malate <=> Pyruvate + CO2. (S)-Malate + NADP+ <=> Pyruvate + CO2 + NADPH + H+ (R00216, EC 1.1.1.40). Catalysed by malate dehydrogenase (oxaloacetate-decarboxylating)(NADP+): QC762_211120 (87907918).
- D-erythro-3-Methylmalate <=> 2-Oxobutanoate. 2-Oxobutanoate + CO2 + NADH + H+ <=> D-erythro-3-Methylmalate + NAD+ (R00994, EC 1.1.1.85). Catalysed by 3-isopropylmalate dehydrogenase: LEU2.
- [Lipoyl-carrier protein E2]-N6-octanoyl-L-lysine <=> Enzyme N6-(dihydrolipoyl)lysine. [Lipoyl-carrier protein E2]-N6-octanoyl-L-lysine + [Fe-S] cluster scaffold protein carrying a [4Fe-4S]2+ cluster + 2 S-Adenosyl-L-methionine + 2 Reduced [2Fe-2S] ferredoxin + 8 H+ <=> Enzyme N6-(dihydrolipoyl)lysine + [Fe-S] cluster scaffold protein + 2 Hydrogen sulfide + 4 Fe2+ + 2 L-Methionine + 2 5'-Deoxyadenosine + 2 Oxidized [2Fe-2S] ferredoxin (R12423, EC 2.8.1.8). Catalysed by lipoyl synthase: QC762_114620.
- 2,5-Dioxopentanoate <=> 2-Oxoglutarate. 2,5-Dioxopentanoate + NADP+ + H2O <=> 2-Oxoglutarate + NADPH + H+ (R00264, EC 1.2.1.3). Catalysed by aldehyde dehydrogenase (NAD+): ALD2, QC762_404550, ALD5.
- 5-(2-Hydroxyethyl)-4-methylthiazole <=> 4-Methyl-5-(2-phosphooxyethyl)thiazole. ATP + 5-(2-Hydroxyethyl)-4-methylthiazole <=> ADP + 4-Methyl-5-(2-phosphooxyethyl)thiazole (R04448, EC 2.7.1.50). Catalysed by thiamine-phosphate diphosphorylase / hydroxyethylthiazole kinase: THI6.
- 4-Amino-5-hydroxymethyl-2-methylpyrimidine <=> 4-Amino-2-methyl-5-(phosphooxymethyl)pyrimidine. ATP + 4-Amino-5-hydroxymethyl-2-methylpyrimidine <=> ADP + 4-Amino-2-methyl-5-(phosphooxymethyl)pyrimidine (R03471, EC 2.7.1.49). Catalysed by hydroxymethylpyrimidine/phosphomethylpyrimidine kinase / thiaminase: THI20.
- 4-Amino-5-hydroxymethyl-2-methylpyrimidine diphosphate + 4-Methyl-5-(2-phosphooxyethyl)thiazole <=> Thiamin monophosphate. 4-Amino-5-hydroxymethyl-2-methylpyrimidine diphosphate + 4-Methyl-5-(2-phosphooxyethyl)thiazole <=> Diphosphate + Thiamin monophosphate (R03223, EC 2.5.1.3). Catalysed by thiamine-phosphate diphosphorylase / hydroxyethylthiazole kinase: THI6.
- gamma-Carotene <=> beta-Carotene (R03824, EC 5.5.1.19). Catalysed by 15-cis-phytoene synthase / lycopene beta-cyclase: QC762_115240.
- 1D-myo-Inositol 1,3,4,6-tetrakisphosphate <=> 1D-myo-Inositol 1,3,4,5,6-pentakisphosphate. ATP + 1D-myo-Inositol 1,3,4,6-tetrakisphosphate <=> ADP + 1D-myo-Inositol 1,3,4,5,6-pentakisphosphate (R03478, EC 2.7.1.140). Catalysed by inositol-polyphosphate multikinase: QC762_609890 (87912571).
- 1D-myo-Inositol 1,3,4,5,6-pentakisphosphate <=> Phytic acid. Phytic acid + ADP <=> 1D-myo-Inositol 1,3,4,5,6-pentakisphosphate + ATP (R05202, EC 2.7.1.158). Catalysed by inositol-pentakisphosphate 2-kinase: IPK1 (87913277).
- alpha-D-Glucose 6-phosphate <=> D-Glucose 1-phosphate. D-Glucose 1-phosphate <=> alpha-D-Glucose 6-phosphate (R00959, EC 5.4.2.2). Catalysed by phosphoglucomutase: PGM2.
- Pectin <=> Pectate. Pectin + n H2O <=> n Methanol + Pectate (R02362, EC 3.1.1.11). Catalysed by pectinesterase: QC762_407580 (87910127).
- L-Arogenate <=> L-Phenylalanine. L-Arogenate <=> L-Phenylalanine + H2O + CO2 (R00691, EC 4.2.1.51). Catalysed by prephenate dehydratase: QC762_708265.
- L-Glutamate 5-semialdehyde <=> L-Glutamate. L-Glutamate 5-semialdehyde + NADP+ + H2O <=> L-Glutamate + NADPH + H+ (R13148, EC 1.2.1.88). Catalysed by 1-pyrroline-5-carboxylate dehydrogenase: PUT2 (87905508).
- myo-Inositol <=> D-Glucuronate. myo-Inositol + Oxygen <=> D-Glucuronate + H2O (R01184, EC 1.13.99.1). Catalysed by inositol oxygenase: QC762_001080 (87902410).
- O-Acetyl-L-serine + Hydrogen sulfide <=> L-Cysteine. O-Acetyl-L-serine + Hydrogen sulfide <=> L-Cysteine + Acetate (R00897, EC 2.5.1.47). Catalysed by cysteine synthase: cys12 (87905445), CYS17 (87913738); O-acetylhomoserine/O-acetylserine sulfhydrylase: MET15 (87908892).
- N-Acylsphingosine <=> Glucosylceramide. UDP-glucose + N-Acylsphingosine <=> UDP + Glucosylceramide (R01497, EC 2.4.1.80). Catalysed by ceramide glucosyltransferase: HSX11_3 (87907569).
- UDP-alpha-D-galactose <=> UDP-alpha-D-galactofuranose (R00505, EC 5.4.99.9). Catalysed by UDP-galactopyranose mutase: QC762_308490 (87909050).
- Hexadecanoic acid <=> Palmitoyl-CoA. ATP + Hexadecanoic acid + CoA <=> AMP + Palmitoyl-CoA + Diphosphate (R01280, EC 6.2.1.3). Catalysed by long-chain-fatty-acid---CoA ligase: FAA4_1 (87908544), FAA2 (87908894), FAA4_2 (87910012).
- Ubiquinone + NADH + H+ => Ubiquinol + NAD+. Ubiquinone + NADH + H+ + 4 H+ <=> Ubiquinol + NAD+ + 4 H+ (R11945, EC 7.1.1.2). Catalysed by NADH-ubiquinone oxidoreductase chain 3: nad3 (87904255); NADH dehydrogenase (ubiquinone) Fe-S protein 1: NdufS1 (87908691); NADH dehydrogenase (ubiquinone) Fe-S protein 2: NdufS2 (87905187); NADH dehydrogenase (ubiquinone) Fe-S protein 3: ALI1 (87910084); NADH dehydrogenase (ubiquinone) Fe-S protein 7: PaNUO19.3 (87909608); NADH dehydrogenase (ubiquinone) Fe-S protein 8: NdufS8 (87911079); NADH dehydrogenase (ubiquinone) flavoprotein 1: NDH51 (87910162); NADH dehydrogenase (ubiquinone) flavoprotein 2: NUO24 (87906964).
- Ubiquinone + Succinate <=> Ubiquinol + Fumarate (R13223, EC 1.3.5.1). Catalysed by succinate dehydrogenase (ubiquinone) flavoprotein subunit: SDH1; succinate dehydrogenase (ubiquinone) iron-sulfur subunit: SDH2.
- D-Ribose 5-phosphate <=> 5-Phospho-alpha-D-ribose 1-diphosphate. ATP + D-Ribose 5-phosphate <=> AMP + 5-Phospho-alpha-D-ribose 1-diphosphate (R01049, EC 2.7.6.1). Catalysed by ribose-phosphate pyrophosphokinase: PRS5_1 (87907060), PRS1 (87908669), PRS5_2 (87909036), PRS4 (87912555).
- (Glc)3 (GlcNAc)2 (Man)9 (PP-Dol)1 + Protein asparagine <=> Dolichyl diphosphate + (Glc)3 (GlcNAc)2 (Man)9 (Asn)1. Protein asparagine + G00008 <=> Dolichyl diphosphate + G00009 (R05976, EC 2.4.99.18). Catalysed by dolichyl-diphosphooligosaccharide---protein glycosyltransferase: STT3 (87905669); dolichyl-diphosphooligosaccharide---protein glycosyltransferase subunit 1 (ribophorin I): OST1 (87905197); dolichyl-diphosphooligosaccharide---protein glycosyltransferase subunit 2 (ribophorin II): QC762_102120 (87904504); dolichyl-diphosphooligosaccharide---protein glycosyltransferase subunit DAD1/OST2: OST2 (87905397); dolichyl-diphosphooligosaccharide---protein glycosyltransferase subunit 3/6: OST3 (87909598); dolichyl-diphosphooligosaccharide---protein glycosyltransferase subunit DDOST/WBP1: WBP1 (87905621).
- ADP + Orthophosphate <=> ATP + H2O. ATP + H2O <=> ADP + Orthophosphate (R00086, EC 3.6.1.5). Catalysed by Golgi apyrase: YND1 (87911811).
- D-Ribose 5-phosphate + D-Glyceraldehyde 3-phosphate + L-Glutamine <=> Pyridoxal phosphate. D-Ribose 5-phosphate + D-Glyceraldehyde 3-phosphate + L-Glutamine <=> Pyridoxal phosphate + L-Glutamate + 3 H2O + Orthophosphate (R10089, EC 4.3.3.6). Catalysed by pyridoxal 5'-phosphate synthase pdxS subunit: SNZ1 (87912419); pyridoxal 5'-phosphate synthase pdxT subunit: SNO1 (87912418).
- 2-Oxoadipate <=> Glutaryl-CoA. 2-Oxoadipate + CoA + NAD+ <=> Glutaryl-CoA + CO2 + NADH + H+ (R01933, EC 1.2.1.-). Catalysed by dihydrolipoyl dehydrogenase: LPD1; 2-oxoglutarate dehydrogenase E2 component (dihydrolipoamide succinyltransferase): KGD2.
- 3-Dehydroshikimate <=> 3,4-Dihydroxybenzoate. 3-Dehydroshikimate <=> 3,4-Dihydroxybenzoate + H2O (R01627, EC 4.2.1.118). Catalysed by 3-dehydroshikimate dehydratase: QA4 (87910846).
- N5-Hydroxy-L-ornithine <=> N5-Acetyl-N5-hydroxy-L-ornithine. N5-Hydroxy-L-ornithine + Acetyl-CoA <=> N5-Acetyl-N5-hydroxy-L-ornithine + CoA (R13749, EC 2.3.1.-). Catalysed by N5-hydroxyornithine acetyltransferase: QC762_502440 (87910577).
- Malonyl-[acyl-carrier protein] + Hexadecanoyl-[acp] <=> 3-Oxostearoyl-[acp]. Hexadecanoyl-[acp] + Malonyl-[acyl-carrier protein] <=> 3-Oxostearoyl-[acp] + Acyl-carrier protein + CO2 (R07762, EC 2.3.1.179, 2.3.1.199). Catalysed by 3-oxoacyl-[acyl-carrier-protein] synthase II: CEM1; fatty acid elongase 3: ELO2 (87907957).
- 3-Oxostearoyl-[acp] <=> (3R)-3-Hydroxyoctadecanoyl-[acyl-carrier protein]. 3-Oxostearoyl-[acp] + NADPH + H+ <=> (3R)-3-Hydroxyoctadecanoyl-[acyl-carrier protein] + NADP+ (R07763, EC 1.1.1.100). Catalysed by 3-oxoacyl-[acyl-carrier protein] reductase: QC762_0003110, QC762_301620, ARP2_2.
- Octanoic acid <=> [Lipoyl-carrier protein E2]-N6-octanoyl-L-lysine. ATP + Octanoic acid + Lipoyl-carrier protein E2 <=> [Lipoyl-carrier protein E2]-N6-octanoyl-L-lysine + AMP + Diphosphate (R12429, EC 6.3.1.20). Catalysed by lipoate---protein ligase: QC762_309780 (87909182).
- Hexadecanoic acid <=> Palmitoyl-CoA. Palmitoyl-CoA + H2O <=> CoA + Hexadecanoic acid (R01274, EC 3.1.2.22). Catalysed by palmitoyl-protein thioesterase: QC762_000050 (87902217).
- Palmitoyl-CoA + Retinol <=> CoA + Retinyl palmitate (R02367, EC 2.3.1.76). Catalysed by diacylglycerol O-acyltransferase 1: QC762_709700.
- Retinol <=> Retinal. Retinol + NAD+ <=> Retinal + NADH + H+ (R02124, EC 1.1.1.1). Catalysed by S-(hydroxymethyl)glutathione dehydrogenase / alcohol dehydrogenase: FDH1_1 (87907016); alcohol dehydrogenase, propanol-preferring: ADH1_1 (87906559), ADH1_2 (87908945).
- Links Retinol and Retinyl ester. Acyl-CoA + Retinol <=> CoA + Retinyl ester (R02366, EC 2.3.1.76). Catalysed by diacylglycerol O-acyltransferase 1: QC762_709700.
- 11-cis-Retinol <=> 11-cis-Retinyl palmitate. Palmitoyl-CoA + 11-cis-Retinol <=> CoA + 11-cis-Retinyl palmitate (R08381, EC 2.3.1.76). Catalysed by diacylglycerol O-acyltransferase 1: QC762_709700.
- CoA <=> Acyl-carrier protein. CoA + Apo-[acyl-carrier protein] <=> Adenosine 3',5'-bisphosphate + Acyl-carrier protein (R01625, EC 2.7.8.-). Catalysed by 4'-phosphopantetheinyl transferase: QC762_115190 (87905846).
- Hexadecanoyl-[acp] <=> Palmitoyl-CoA. Hexadecanoyl-[acp] + CoA <=> Palmitoyl-CoA + Acyl-carrier protein (R10700, EC 2.3.1.86). Catalysed by fatty acid synthase subunit beta, fungi type: FAS1_1, QC762_207300.
- Malonyl-CoA <=> Very-long-chain 3-oxoacyl-CoA. Very-long-chain acyl-CoA + Malonyl-CoA <=> Very-long-chain 3-oxoacyl-CoA + CO2 + CoA (R10825, EC 2.3.1.199). Catalysed by fatty acid elongase 3: ELO2.
- Acetoacetyl-CoA <=> Acetoacetate. Succinyl-CoA + Acetoacetate <=> Succinate + Acetoacetyl-CoA (R00410, EC 2.8.3.5). Catalysed by 3-oxoacid CoA-transferase: QC762_503830 (87910706), QC762_508230 (87911143).
- Acetoacetyl-CoA <=> Acetoacetate. ATP + Acetoacetate + CoA <=> AMP + Diphosphate + Acetoacetyl-CoA (R01357, EC 6.2.1.16). Catalysed by acetoacetyl-CoA synthetase: QC762_208630 (87907678), QC762_706860 (87913438).
- Acetoacetyl-CoA <=> (S)-3-Hydroxybutanoyl-CoA. (S)-3-Hydroxybutanoyl-CoA + NADP+ <=> Acetoacetyl-CoA + NADPH + H+ (R01976, EC 1.1.1.157). Catalysed by 3-hydroxybutyryl-CoA dehydrogenase: QC762_204980.
- Episterol <=> 5,7,24(28)-Ergostatrienol. Episterol + 2 Ferrocytochrome b5 + Oxygen + 2 H+ <=> 5,7,24(28)-Ergostatrienol + 2 Ferricytochrome b5 + 2 H2O (R07505). Catalysed by Delta7-sterol 5-desaturase: ERG3.
- Carnosine <=> beta-Alanyl-N(pi)-methyl-L-histidine. S-Adenosyl-L-methionine + Carnosine <=> S-Adenosyl-L-homocysteine + beta-Alanyl-N(pi)-methyl-L-histidine (R02144, EC 2.1.1.22). Catalysed by carnosine N-methyltransferase: QC762_212020 (87908005).
- 3-Oxopropanoate <=> beta-Alanine. beta-Alanine + 2-Oxoglutarate <=> 3-Oxopropanoate + L-Glutamate (R00908, EC 2.6.1.19). Catalysed by 4-aminobutyrate aminotransferase / (S)-3-amino-2-methylpropionate transaminase: UGA1.
- Methylmalonate <=> (R)-Methylmalonyl-CoA. Methylmalonate + CoA + ATP <=> (R)-Methylmalonyl-CoA + AMP + Diphosphate (R03383, EC 6.2.1.-). Catalysed by malonyl-CoA/methylmalonyl-CoA synthetase: QC762_102690 (87904564).
- Propanoyl-CoA <=> 2-Methylacetoacetyl-CoA. Propanoyl-CoA + Acetyl-CoA <=> CoA + 2-Methylacetoacetyl-CoA (R00927, EC 2.3.1.16). Catalysed by acetyl-CoA acyltransferase 1: QC762_0065760, POT1, QC762_300540.
- Propanoyl-CoA <=> Enzyme N6-(S-propyldihydrolipoyl)lysine. Propanoyl-CoA + Enzyme N6-(dihydrolipoyl)lysine <=> CoA + Enzyme N6-(S-propyldihydrolipoyl)lysine (R10998, EC 2.3.1.168). Catalysed by 2-oxoisovalerate dehydrogenase E2 component (dihydrolipoyl transacylase): QC762_0012650.
- L-Glutamate <=> L-Glutamine. L-Glutamine + H2O <=> L-Glutamate + Ammonia (R00256, EC 6.3.5.5). Catalysed by carbamoyl-phosphate synthase large subunit: CPA2_1; carbamoyl-phosphate synthase small subunit: CPA1; carbamoyl-phosphate synthase / aspartate carbamoyltransferase: URA2.
- 2-Oxoglutarate <=> L-Glutamate. 2 L-Glutamate + NAD+ <=> L-Glutamine + 2-Oxoglutarate + NADH + H+ (R00093, EC 1.4.1.14). Catalysed by glutamate synthase (NADH): GLT1 (87903173).
- L-Glutamate <=> (S)-1-Pyrroline-5-carboxylate. (S)-1-Pyrroline-5-carboxylate + NAD+ + 2 H2O <=> L-Glutamate + NADH + H+ (R00707, EC 1.2.1.88). Catalysed by 1-pyrroline-5-carboxylate dehydrogenase: PUT2.
- 2-Oxoglutarate <=> L-Glutamate. L-Glutamate + NAD+ + H2O <=> 2-Oxoglutarate + Ammonia + NADH + H+ (R00243, EC 1.4.1.2). Catalysed by glutamate dehydrogenase: GDH2 (87913379).
- Glycine + 2-Oxoglutarate <=> Glyoxylate + L-Glutamate. Glycine + H2O + Oxygen <=> Glyoxylate + Ammonia + Hydrogen peroxide (R00366, EC 1.4.3.3). Catalysed by D-amino-acid oxidase: DAO1 (87912431).
- Glyoxylate <=> (4R)-4-Hydroxy-2-oxoglutarate. (4R)-4-Hydroxy-2-oxoglutarate <=> Pyruvate + Glyoxylate (R00471, EC 4.1.3.16). Catalysed by 4-hydroxy-2-oxoglutarate aldolase: QC762_106120 (87904914), QC762_407320 (87910102), QC762_407500 (87910119).
- (4R)-4-Hydroxy-2-oxoglutarate <=> L-erythro-4-Hydroxyglutamate. L-erythro-4-Hydroxyglutamate + 2-Oxoglutarate <=> (4R)-4-Hydroxy-2-oxoglutarate + L-Glutamate (R05052, EC 2.6.1.1). Catalysed by aspartate aminotransferase, cytoplasmic: aat2; aspartate aminotransferase, mitochondrial: AAT1.
- L-erythro-4-Hydroxyglutamate <=> L-1-Pyrroline-3-hydroxy-5-carboxylate. L-1-Pyrroline-3-hydroxy-5-carboxylate + NAD+ + 2 H2O <=> L-erythro-4-Hydroxyglutamate + NADH + H+ (R04444, EC 1.2.1.88). Catalysed by 1-pyrroline-5-carboxylate dehydrogenase: PUT2.
- L-erythro-4-Hydroxyglutamate <=> L-1-Pyrroline-3-hydroxy-5-carboxylate. L-1-Pyrroline-3-hydroxy-5-carboxylate + NADP+ + 2 H2O <=> L-erythro-4-Hydroxyglutamate + NADPH + H+ (R04445, EC 1.2.1.88). Catalysed by 1-pyrroline-5-carboxylate dehydrogenase: PUT2.
- L-erythro-4-Hydroxyglutamate <=> L-4-Hydroxyglutamate semialdehyde. L-erythro-4-Hydroxyglutamate + NADH + H+ <=> L-4-Hydroxyglutamate semialdehyde + NAD+ + H2O (R05051, EC 1.2.1.88). Catalysed by 1-pyrroline-5-carboxylate dehydrogenase: PUT2.
- L-Serine + Glyoxylate <=> Glycine + Hydroxypyruvate. L-Serine + Pyruvate <=> Hydroxypyruvate + L-Alanine (R00585, EC 2.6.1.51). Catalysed by alanine-glyoxylate transaminase / serine-glyoxylate transaminase / serine-pyruvate transaminase: QC762_308220.
- Pyridoxine <=> Pyridoxine phosphate. ATP + Pyridoxine <=> ADP + Pyridoxine phosphate (R01909, EC 2.7.1.35). Catalysed by pyridoxine kinase: BUD16 (87905421).
- Glycine <=> L-Threonine. L-Threonine <=> Glycine + Acetaldehyde (R00751, EC 4.1.2.48). Catalysed by threonine aldolase: QC762_102060 (87904498).
- alpha-Aminopropiononitrile <=> Alanine. alpha-Aminopropiononitrile + 2 H2O <=> Alanine + Ammonia (R03542, EC 3.5.5.1). Catalysed by nitrilase: QC762_0027220 (87902715), QC762_305180 (87908722), QC762_309820 (87909186).
- gamma-Amino-gamma-cyanobutanoate <=> Glutamate. gamma-Amino-gamma-cyanobutanoate + 2 H2O <=> Glutamate + Ammonia (R01887, EC 3.5.5.1). Catalysed by nitrilase: QC762_0027220, QC762_305180, QC762_309820.
- Pyruvate <=> (S)-Lactate. (S)-Lactate + 2 Ferricytochrome c <=> Pyruvate + 2 Ferrocytochrome c + 2 H+ (R00196, EC 1.1.2.3). Catalysed by L-lactate dehydrogenase (cytochrome): QC762_203390 (87907138), QC762_605800 (87912178).
- (S)-Lactate <=> Acetate. (S)-Lactate + Oxygen <=> Acetate + CO2 + H2O (R00319, EC 1.13.12.4). Catalysed by lactate 2-monooxygenase: QC762_112590 (87905586).
- Acetate <=> Acetyl-CoA. Acetyl-CoA + H2O <=> CoA + Acetate (R00227, EC 3.1.2.1). Catalysed by acetyl-CoA hydrolase: ACH1 (87909296).
- Acetate <=> Acetyl adenylate. ATP + Acetate <=> Diphosphate + Acetyl adenylate (R00316, EC 6.2.1.1). Catalysed by acetyl-CoA synthetase: ACS2.
- Acetyl adenylate <=> Acetyl-CoA. Acetyl adenylate + CoA <=> AMP + Acetyl-CoA (R00236, EC 6.2.1.1). Catalysed by acetyl-CoA synthetase: ACS2.
- Acetaldehyde <=> Acetate. Acetaldehyde + NAD+ + H2O <=> Acetate + NADH + H+ (R00710, EC 1.2.1.3). Catalysed by aldehyde dehydrogenase (NAD+): ALD2, QC762_404550, ALD5.
- Pyruvate <=> (R)-Lactate. (R)-Lactate + 2 Ferricytochrome c <=> Pyruvate + 2 Ferrocytochrome c + 2 H+ (R00197, EC 1.1.2.4). Catalysed by D-lactate dehydrogenase (cytochrome): DLD1_1 (87904470), DLD1_2 (87906333), QC762_502940 (87910626).
- Acetyl phosphate <=> Acetate. Acetyl phosphate + H2O <=> Acetate + Orthophosphate (R00317, EC 3.6.1.7). Catalysed by acylphosphatase: QC762_113510 (87905677).
- Pyruvate <=> Acetyl-CoA. Pyruvate + CoA + NAD+ <=> Acetyl-CoA + CO2 + NADH + H+ (R00209, EC 1.2.1.104). Catalysed by pyruvate dehydrogenase E1 component subunit alpha: PDA1 (87913757); pyruvate dehydrogenase E1 component subunit beta: PDB1 (87905902); dihydrolipoyl dehydrogenase: LPD1; pyruvate dehydrogenase E2 component (dihydrolipoyllysine-residue acetyltransferase): LAT1 (87908427).
- Pyruvate <=> (S)-Lactate. (S)-Lactate + NAD+ <=> Pyruvate + NADH + H+ (R00703, EC 1.1.1.27). Catalysed by L-lactate dehydrogenase: QC762_0063300 (87903293), QC762_105390 (87904837).
- Pyruvate <=> L-Cysteine. L-Cysteine + H2O <=> Hydrogen sulfide + Pyruvate + Ammonia (R00782, EC 4.4.1.1, 4.4.1.13). Catalysed by cystathionine gamma-lyase: CYS3_1; cysteine-S-conjugate beta-lyase: STR3.
